One subsystem of 1260918.5 (emmamglass/ProbioticsAndWomensHealth), a genome-scale metabolic model of Mycobacterium fragae: 10 reactions and 33 genes.
The model file names no subsystems; reactions are grouped by the subsystem or pathway that their identifiers have in BiGG, VMH, KEGG or MetaCyc, so a group may be only a fragment of its pathway.
Gene identifiers with a prefix, such as azr:CJ010_11095, appear to be sequence matches in KEGG and can belong to other species.

reaction | equation | compartment | EC | gene rule | PMID
alkanesulfonate, reduced-FMN:oxygen oxidoreductase | Alkanesulfonate + O2 + FMNH2 <-> FMN + Sulfite + RCHO + H2O | cytosol | 1.14.14.5 | azr:CJ010_11095 or pow:IJ21_42680 or calo:Cal7507_0667 or tcu:Tcur_1383 or mvq:MYVA_3318 or calo:Cal7507_1273 or mxe:MYXE_10090 or bbt:BBta_4737 or pam:PANA_1376 or mrd:Mrad2831_5869 or rle:pRL90242 or neo:CYG48_22050 or mnv:MNVI_17420 | -
thiosulfate:cyanide sulfurtranserase | HCN + H2S2O3 <-> Thiocyanate + H+ + Sulfite | cytosol | 2.8.1.1 | mxe:MYXE_07440 or gob:Gobs_1776 or mxe:MYXE_37370 or rop:ROP_30000 or mcx:BN42_40210 | -
Phosphoadenylyl-Sulfate Reductase (Thioredoxin) | 3-phosphoadenylylsulfate + trdrd <-> Adenosine 3-5-bisphosphate + H+ + Sulfite + trdox | cytosol | 1.8.4.8 | mxe:MYXE_18670 | -
Sulfite:ferricytochrome-c oxidoreductase | H2O + Sulfite + 2 Cytochrome c3+ <-> Sulfate + 3 H+ + 2 Cytochrome c2+ | cytosol | 1.8.2.1 | pue:FV140_19685 or kqi:F1D05_28535 | -
hydrogen-sulfide:flavocytochrome c oxidoreductase | 2 Cytochrome c3+ + H2S <-> H+ + S + 2 Cytochrome c2+ | cytosol | 1.8.2.3 | thu:AC731_002570 | -
Sulfite Reductase (Ferredoxin) | 6 H+ + Sulfite + 6 Reducedferredoxin <-> 3 H2O + H2S + 6 Oxidizedferredoxin | cytosol | 1.8.7.1 | mnv:MNVI_00950 | -
Sulfite oxidase | H2O + O2 + Sulfite -> H2O2 + Sulfate + H+ | cytosol | 1.8.3.1 | samb:SAM23877_0952 or kuy:FY550_00515 | -
thiosulfate:6-decylubiquinone oxidoreductase | Decylubiquinone + 2 H2S2O3 <-> Decylubiquinol + Tetrathionate | cytosol | 1.8.5.2 | plak:A1s21155_01840 or ddl:Desdi_1050 | -
3'-Phospho-5'-Adenylyl Sulfate 3'-Phosphohydrolase | H2O + 3-phosphoadenylylsulfate -> Phosphate + APS | cytosol | 3.1.3.7 | rhw:BFN03_11390 or mnv:MNVI_43590 or mjd:JDM601_1281 or mnv:MNVI_32860 | -
Amp,Sulfite:Acceptor Oxidoreductase (Adenosine-5'-Phosphosulfate-Forming) | APS + FADH2 -> FAD + AMP + H+ + Sulfite | cytosol | 1.8.99.2 | hals:D7D81_17750 or deo:CAY53_05540 | -

Genes: azr:CJ010_11095, pow:IJ21_42680, calo:Cal7507_0667, tcu:Tcur_1383, mvq:MYVA_3318, calo:Cal7507_1273, mxe:MYXE_10090, bbt:BBta_4737, pam:PANA_1376, mrd:Mrad2831_5869, rle:pRL90242, neo:CYG48_22050, mnv:MNVI_17420, mxe:MYXE_07440, gob:Gobs_1776, mxe:MYXE_37370, rop:ROP_30000, mcx:BN42_40210, mxe:MYXE_18670, plak:A1s21155_01840, ddl:Desdi_1050, pue:FV140_19685, kqi:F1D05_28535, rhw:BFN03_11390, mnv:MNVI_43590, mjd:JDM601_1281, mnv:MNVI_32860, mnv:MNVI_00950, thu:AC731_002570, hals:D7D81_17750, deo:CAY53_05540, samb:SAM23877_0952, kuy:FY550_00515

Subsystem: Sulfur metabolism